A KEGG organism pathway
Organism: Caulobacter sp. NIBR1757 (Prokaryotes > Bacteria > Alphaproteobacteria > Caulobacter)
Genes are placed on KEGG's reference pathway by orthology. The organism may not use every step.
Only part of this genome's gene assignments is listed here.

## Interactions and regulation (reference wiring, genes placed by orthology)
- nifS activates sseA.
- nifS activates tusA.
- nifS activates moeB.

## Genes
- mnmA (AMEJIAPC_03820): tRNA-uridine 2-sulfurtransferase [K00566; EC 2.8.1.13]
- sseA (AMEJIAPC_01782): thiosulfate/3-mercaptopyruvate sulfurtransferase [K01011; EC 2.8.1.1, 2.8.1.2]
- thiS (AMEJIAPC_02135): sulfur carrier protein [K03154]
- moaE (AMEJIAPC_00100): molybdopterin synthase catalytic subunit [K03635; EC 2.8.1.12]
- moaC2 (AMEJIAPC_00102): cyclic pyranopterin monophosphate synthase [K03637; EC 4.6.1.17]
- moaB (AMEJIAPC_00101): molybdopterin adenylyltransferase [K03638; EC 2.7.7.75]
- moaA_1 (AMEJIAPC_00098): GTP 3',8-cyclase [K03639; EC 4.1.99.22]
- tusA (AMEJIAPC_02252): tRNA 2-thiouridine synthesizing protein A [K04085; EC 2.8.1.-]
- nifS (AMEJIAPC_02476): cysteine desulfurase [K04487; EC 2.8.1.7]
- moeB (AMEJIAPC_00282): molybdopterin-synthase adenylyltransferase [K21029; EC 2.7.7.80]

Name of this pathway: Sulfur relay system - Caulobacter sp. NIBR1757
KEGG pathway caub04122
Class: Genetic Information Processing > Folding, sorting and degradation
